One subsystem of GCA_002222615.2 (dienerlab/2026_strain_course), a genome-scale metabolic model of an organism or community that the file does not name: 34 reactions and 4 genes.

- ATP + CoA + Butyrate -> H+ + AMP + PPi + Butyryl-CoA in the cytosol. Butanoate:CoA ligase (AMP-forming) (EC 6.2.1.2, 6.2.1.3), encoded by CP022412_2_1114 or CP022412_2_421 or CP022412_2_980.
- ATP + CoA + Palmitate -> H+ + AMP + PPi + Palmitoyl-CoA in the cytosol. Palmitate:CoA ligase (AMP-forming) (EC 6.2.1.2, 6.2.1.3), encoded by CP022412_2_1114 or CP022412_2_421 or CP022412_2_980.
- ATP + CoA + Ferulate -> H+ + AMP + PPi + Feruloyl-CoA in the cytosol. Ferulate:CoA ligase (AMP-forming) (EC 6.2.1.34), encoded by CP022412_2_421 or CP022412_2_528.
- ATP + CoA + fa1 -> AMP + PPi + fa1coa in the cytosol. FACOAL140(ISO) (EC 6.2.1.2, 6.2.1.3), encoded by CP022412_2_1114 or CP022412_2_421 or CP022412_2_980.
- ATP + CoA + fa4 -> AMP + PPi + fa4coa in the cytosol. FACOAL150(anteiso) (EC 6.2.1.2, 6.2.1.3), encoded by CP022412_2_1114 or CP022412_2_421 or CP022412_2_980.
- ATP + CoA + fa3 -> AMP + PPi + fa3coa in the cytosol. FACOAL150(ISO) (EC 6.2.1.2, 6.2.1.3), encoded by CP022412_2_1114 or CP022412_2_421 or CP022412_2_980.
- ATP + CoA + fa6 -> AMP + PPi + fa6coa in the cytosol. FACOAL160(ISO) (EC 6.2.1.2, 6.2.1.3), encoded by CP022412_2_1114 or CP022412_2_421 or CP022412_2_980.
- ATP + CoA + fa12 -> AMP + PPi + fa12coa in the cytosol. FACOAL170(anteiso) (EC 6.2.1.2, 6.2.1.3), encoded by CP022412_2_1114 or CP022412_2_421 or CP022412_2_980.
- ATP + CoA + fa11 -> AMP + PPi + fa11coa in the cytosol. FACOAL170(ISO) (EC 6.2.1.2, 6.2.1.3), encoded by CP022412_2_1114 or CP022412_2_421 or CP022412_2_980.
- ATP + CoA + Myristic acid -> H+ + AMP + PPi + Myristoyl-CoA in the cytosol. acyl-coenzyme A ligase (EC 6.2.1.2, 6.2.1.3), encoded by CP022412_2_1114 or CP022412_2_421 or CP022412_2_980.
- ATP [cytosol] + CoA [cytosol] + H+ [extracellular space] + Decanoate [extracellular space] -> 2 H+ [cytosol] + AMP [cytosol] + PPi [cytosol] + Decanoyl-CoA [cytosol]. fatty-acid-CoA ligase (decanoate transport via vectoral Co-A coupling) (EC 6.2.1.2, 6.2.1.3), encoded by CP022412_2_1114 or CP022412_2_421 or CP022412_2_980.
- ATP [cytosol] + CoA [cytosol] + H+ [extracellular space] + ddca [extracellular space] -> 2 H+ [cytosol] + AMP [cytosol] + PPi [cytosol] + Lauroyl-CoA [cytosol]. fatty-acid-CoA ligase (dodecanoate transport via vectoral Co-A coupling) (EC 6.2.1.2, 6.2.1.3), encoded by CP022412_2_1114 or CP022412_2_421 or CP022412_2_980.
- ATP [cytosol] + CoA [cytosol] + H+ [extracellular space] + Myristic acid [extracellular space] -> 2 H+ [cytosol] + AMP [cytosol] + PPi [cytosol] + Myristoyl-CoA [cytosol]. fatty-acid-CoA ligase (tetradecanoate transport via vectoral Co-A coupling) (EC 6.2.1.2, 6.2.1.3), encoded by CP022412_2_1114 or CP022412_2_421 or CP022412_2_980.
- ATP [cytosol] + CoA [cytosol] + H+ [extracellular space] + tetradecenoate [extracellular space] -> H+ [cytosol] + AMP [cytosol] + PPi [cytosol] + Tetradecenoyl-CoA [cytosol]. fatty-acid-CoA ligase (tetradecenoate transport via vectoral Co-A coupling) (EC 6.2.1.2, 6.2.1.3), encoded by CP022412_2_1114 or CP022412_2_421 or CP022412_2_980.
- ATP [cytosol] + CoA [cytosol] + H+ [extracellular space] + Palmitate [extracellular space] -> 2 H+ [cytosol] + AMP [cytosol] + PPi [cytosol] + Palmitoyl-CoA [cytosol]. fatty-acid-CoA ligase (hexadecanoate transport via vectoral Co-A coupling) (EC 6.2.1.2, 6.2.1.3), encoded by CP022412_2_1114 or CP022412_2_421 or CP022412_2_980.
- ATP [cytosol] + CoA [cytosol] + H+ [extracellular space] + hexadecenoate [extracellular space] -> H+ [cytosol] + AMP [cytosol] + PPi [cytosol] + Hexadecenoyl-CoA [cytosol]. fatty-acid-CoA ligase (hexadecenoate transport via vectoral Co-A coupling) (EC 6.2.1.2, 6.2.1.3), encoded by CP022412_2_1114 or CP022412_2_421 or CP022412_2_980.
- ATP [cytosol] + CoA [cytosol] + H+ [extracellular space] + ocdca [extracellular space] -> 2 H+ [cytosol] + AMP [cytosol] + PPi [cytosol] + strcoa [cytosol]. fatty-acid-CoA ligase (octadecanoate transport via vectoral Co-A coupling) (EC 6.2.1.2, 6.2.1.3), encoded by CP022412_2_1114 or CP022412_2_421 or CP022412_2_980.
- ATP [cytosol] + CoA [cytosol] + H+ [extracellular space] + octadecenoate [extracellular space] -> H+ [cytosol] + AMP [cytosol] + PPi [cytosol] + Octadecenoyl-CoA [cytosol]. fatty-acid-CoA ligase (octadecenoate transport via vectoral Co-A coupling) (EC 6.2.1.2, 6.2.1.3), encoded by CP022412_2_1114 or CP022412_2_421 or CP022412_2_980.
- ATP [cytosol] + CoA [cytosol] + H+ [extracellular space] + Hexanoate [extracellular space] -> 2 H+ [cytosol] + AMP [cytosol] + PPi [cytosol] + Hexanoyl-CoA [cytosol]. fatty-acid-CoA ligase (hexanoate transport via vectoral Co-A coupling) (EC 6.2.1.2, 6.2.1.3), encoded by CP022412_2_1114 or CP022412_2_421 or CP022412_2_980.
- ATP [cytosol] + CoA [cytosol] + H+ [extracellular space] + octanoate [extracellular space] -> 2 H+ [cytosol] + AMP [cytosol] + PPi [cytosol] + Octanoyl-CoA [cytosol]. fatty-acid-CoA ligase (octanoate transport via vectoral Co-A coupling) (EC 6.2.1.2, 6.2.1.3), encoded by CP022412_2_1114 or CP022412_2_421 or CP022412_2_980.
- ATP + CoA + octanoate -> H+ + AMP + PPi + Octanoyl-CoA in the cytosol. octanoyl-CoA ligase (EC 6.2.1.2, 6.2.1.3), encoded by CP022412_2_1114 or CP022412_2_421 or CP022412_2_980.
- ATP + CoA + octadecynoate -> AMP + PPi + Octadecynoyl-CoA in the cytosol. fatty-acid--CoA ligase (octadecynoate) (EC 6.2.1.2, 6.2.1.3), encoded by CP022412_2_1114 or CP022412_2_421 or CP022412_2_980.
- ATP + CoA + ocdca -> H+ + AMP + PPi + strcoa in the cytosol. acyl-coenzyme A ligase (EC 6.2.1.2, 6.2.1.3), encoded by CP022412_2_1114 or CP022412_2_421 or CP022412_2_980.
- ATP + CoA + ddca -> H+ + AMP + PPi + Lauroyl-CoA in the cytosol. acyl-coenzyme A ligase (EC 6.2.1.2, 6.2.1.3), encoded by CP022412_2_1114 or CP022412_2_421 or CP022412_2_980.
- ATP + CoA + Decanoate -> H+ + AMP + PPi + Decanoyl-CoA in the cytosol. fatty-acid--CoA ligase (decanoate), peroxisomal (EC 6.2.1.2, 6.2.1.3), encoded by CP022412_2_1114 or CP022412_2_421 or CP022412_2_980.
- ATP + CoA + Fatty acid (Iso-C16:1) <-> H+ + AMP + PPi + Iso-C16:1 CoA in the cytosol. fatty-acid--CoA ligase (Iso-C16:1) (EC 6.2.1.2, 6.2.1.3), encoded by CP022412_2_1114 or CP022412_2_421 or CP022412_2_980.
- ATP + CoA + Fatty acid (Anteiso-C17:1) <-> H+ + AMP + PPi + Anteiso-C17:1 CoA in the cytosol. fatty-acid--CoA ligase (anteiso-C17:1) (EC 6.2.1.2, 6.2.1.3), encoded by CP022412_2_1114 or CP022412_2_421 or CP022412_2_980.
- ATP + CoA + Fatty acid (Iso-C17:1) <-> H+ + AMP + PPi + Iso-C17:1 CoA in the cytosol. fatty-acid--CoA ligase (Iso-C17:1) (EC 6.2.1.2, 6.2.1.3), encoded by CP022412_2_1114 or CP022412_2_421 or CP022412_2_980.
- ATP + CoA + fa1 -> AMP + PPi + Iso-C14:0 CoA in the cytosol. fatty-acid--CoA ligase (Iso-C14:0) (EC 6.2.1.2, 6.2.1.3), encoded by CP022412_2_1114 or CP022412_2_421 or CP022412_2_980.
- ATP + CoA + fa4 -> AMP + PPi + Anteiso-C15:0 CoA in the cytosol. fatty-acid--CoA ligase (anteiso-C15:0) (EC 6.2.1.2, 6.2.1.3), encoded by CP022412_2_1114 or CP022412_2_421 or CP022412_2_980.
- ATP + CoA + fa3 -> AMP + PPi + Iso-C15:0 CoA in the cytosol. fatty-acid--CoA ligase (Iso-C15:0) (EC 6.2.1.2, 6.2.1.3), encoded by CP022412_2_1114 or CP022412_2_421 or CP022412_2_980.
- ATP + CoA + fa6 -> AMP + PPi + Iso-C16:0 CoA in the cytosol. fatty-acid--CoA ligase (Iso-C16:0) (EC 6.2.1.2, 6.2.1.3), encoded by CP022412_2_1114 or CP022412_2_421 or CP022412_2_980.
- ATP + CoA + fa11 -> AMP + PPi + Iso-C17:0 CoA in the cytosol. fatty-acid--CoA ligase (Iso-C17:0) (EC 6.2.1.2, 6.2.1.3), encoded by CP022412_2_1114 or CP022412_2_421 or CP022412_2_980.
- ATP + CoA + Oleate -> H+ + AMP + PPi + cis-octadec-9-enoyl-coa in the cytosol. acyl coa transferase (c18:1(c9)) (EC 6.2.1.2, 6.2.1.3), encoded by CP022412_2_1114 or CP022412_2_421 or CP022412_2_980.

Subsystem: 6-gingerol analog biosynthesis (engineered)